Arginine and Proline Metabolism in an organism or community that the file does not name
Subsystem of iB21_1397 (pascalaldo/bigg_models_data), a genome-scale metabolic model of an organism or community that the file does not name. It holds 41 reactions and 41 genes.

1. acetylornithine deacetylase, EC 3.5.1.14, 3.5.1.16
   N2-Acetyl-L-ornithine + H2O -> Acetate + Ornithine  (cytosol)
   Genes: B21_03791

2. ornithine carbamoyltransferase, EC 2.1.3.3
   Carbamoyl phosphate + Ornithine <-> L-Citrulline + H+ + Phosphate  (cytosol)
   Genes: B21_04084

3. argininosuccinate synthase, EC 6.3.4.5
   L-Citrulline + L-Aspartate + ATP -> N(omega)-(L-Arginino)succinate + Diphosphate + AMP + H+  (cytosol)
   Genes: B21_02989

4. argininosuccinate lyase, EC 4.3.2.1
   N(omega)-(L-Arginino)succinate <-> L-Arginine + Fumarate  (cytosol)
   Genes: B21_03794

5. arginine decarboxylase, EC 4.1.1.19
   L-Arginine + H+ -> CO2 + Agmatine  (cytosol)
   Genes: B21_03949

6. agmatinase, EC 3.5.3.11
   H2O + Agmatine -> Urea + Putrescine  (cytosol)
   Genes: B21_02730

7. Putrescine Transaminase, EC 2.6.1.29, 2.6.1.82
   2-Oxoglutarate + Putrescine -> 4-Aminobutanal + L-Glutamate  (cytosol)
   Genes: B21_02892

8. Aminobutyraldehyde dehydrogenase, EC 1.2.1.-, 1.2.1.19, 1.2.1.3
   4-Aminobutanal + H2O + Nicotinamide adenine dinucleotide -> Nicotinamide adenine dinucleotide - reduced + 4-Aminobutanoate + 2 H+  (cytosol)
   Genes: B21_01412

9. 4-aminobutyrate transaminase, EC 2.6.1.19
   2-Oxoglutarate + 4-Aminobutanoate -> L-Glutamate + Succinic semialdehyde  (cytosol)
   Genes: B21_02482 or B21_01290

10. N-acetylglutamate synthase, EC 2.3.1.1
   L-Glutamate + Acetyl-CoA -> Coenzyme A + N-Acetyl-L-glutamate + H+  (cytosol)
   Genes: B21_02627

11. acetylglutamate kinase, EC 2.7.2.8
   N-Acetyl-L-glutamate + ATP -> N-Acetyl-L-glutamyl 5-phosphate + ADP  (cytosol)
   Genes: B21_03793

12. N-acetyl-g-glutamyl-phosphate reductase, EC 1.2.1.38
   N-Acetyl-L-glutamate 5-semialdehyde + Nicotinamide adenine dinucleotide phosphate + Phosphate <-> N-Acetyl-L-glutamyl 5-phosphate + H+ + Nicotinamide adenine dinucleotide phosphate - reduced  (cytosol)
   Genes: B21_03792

13. acetylornithine transaminase, EC 2.6.1.11
   N2-Acetyl-L-ornithine + 2-Oxoglutarate <-> N-Acetyl-L-glutamate 5-semialdehyde + L-Glutamate  (cytosol)
   Genes: B21_01705 or B21_03162

14. N-acetylornithine deacetylase
   N-Acetyl-L-glutamate 5-semialdehyde + H2O -> Acetate + L-Glutamate 5-semialdehyde  (cytosol)
   Genes: B21_03791

15. L-glutamate 5-semialdehyde dehydratase (spontaneous)
   L-Glutamate 5-semialdehyde -> 1-Pyrroline-5-carboxylate + H+ + H2O  (cytosol)
   Genes: none (spontaneous)

16. 1-pyrroline-5-carboxylate dehydrogenase, EC 1.2.1.88, 1.5.1.12
   2 H2O + 1-Pyrroline-5-carboxylate + Nicotinamide adenine dinucleotide -> Nicotinamide adenine dinucleotide - reduced + L-Glutamate + H+  (cytosol)
   Genes: B21_01024

17. glutamate 5-kinase, EC 2.7.2.11
   ATP + L-Glutamate -> L-Glutamate 5-phosphate + ADP  (cytosol)
   Genes: B21_00242

18. glutamate-5-semialdehyde dehydrogenase, EC 1.2.1.41
   H+ + L-Glutamate 5-phosphate + Nicotinamide adenine dinucleotide phosphate - reduced -> L-Glutamate 5-semialdehyde + Nicotinamide adenine dinucleotide phosphate + Phosphate  (cytosol)
   Genes: B21_00243

19. 2 keto 4 methylthiobutyrate transamination, EC 2.6.1.5, 2.6.1.57
   L-Glutamate + 2-keto-4-methylthiobutyrate -> 2-Oxoglutarate + L-Methionine  (cytosol)
   Genes: B21_03886

20. Succinylornithine transaminase, EC 2.6.1.81
   N2-Succinyl-L-ornithine + 2-Oxoglutarate -> N2-Succinyl-L-glutamate 5-semialdehyde + L-Glutamate  (cytosol)
   Genes: B21_01705

21. Succinylglutamic semialdehyde dehydrogenase, EC 1.2.1.71
   N2-Succinyl-L-glutamate 5-semialdehyde + H2O + Nicotinamide adenine dinucleotide -> N2-Succinyl-L-glutamate + Nicotinamide adenine dinucleotide - reduced + 2 H+  (cytosol)
   Genes: B21_01703

22. Succinylglutamate desuccinylase, EC 3.5.1.96
   N2-Succinyl-L-glutamate + H2O -> Succinate + L-Glutamate  (cytosol)
   Genes: B21_01701

23. pyrroline-5-carboxylate reductase, EC 1.5.1.2
   Nicotinamide adenine dinucleotide phosphate - reduced + 1-Pyrroline-5-carboxylate + 2 H+ -> Nicotinamide adenine dinucleotide phosphate + L-Proline  (cytosol)
   Genes: B21_00337

24. Proline dehydrogenase, EC 1.5.-.-, 1.5.99.8
   Flavin adenine dinucleotide oxidized + L-Proline -> Flavin adenine dinucleotide reduced + 1-Pyrroline-5-carboxylate + H+  (cytosol)
   Genes: B21_01024

25. gamma-hydroxybutyrate dehydrogenase (NADH), EC 1.1.1.61
   Nicotinamide adenine dinucleotide - reduced + Succinic semialdehyde + H+ <-> gamma-hydroxybutyrate + Nicotinamide adenine dinucleotide  (cytosol)
   Genes: B21_03716

26. succinate-semialdehyde dehydrogenase (NAD), EC 1.2.1.16, 1.2.1.24
   H2O + Succinic semialdehyde + Nicotinamide adenine dinucleotide -> Nicotinamide adenine dinucleotide - reduced + Succinate + 2 H+  (cytosol)
   Genes: B21_01493

27. succinate-semialdehyde dehydrogenase (NADP), EC 1.2.1.16, 1.2.1.79
   H2O + Succinic semialdehyde + Nicotinamide adenine dinucleotide phosphate -> Nicotinamide adenine dinucleotide phosphate - reduced + Succinate + 2 H+  (cytosol)
   Genes: B21_02481 or B21_01493

28. spermidine synthase, EC 2.5.1.16
   Putrescine + S-Adenosylmethioninamine -> 5-Methylthioadenosine + Spermidine + H+  (cytosol)
   Genes: B21_00119

29. methylthioadenosine nucleosidase, EC 3.2.2.16, 3.2.2.9
   H2O + 5-Methylthioadenosine -> Adenine + 5-Methylthio-D-ribose  (cytosol)
   Genes: B21_00157

30. Glutathionylspermidine synthetase, EC 6.3.1.8, 6.3.1.9
   Reduced glutathione + ATP + Spermidine -> ADP + Glutathionylspermidine + H+ + Phosphate  (cytosol)
   Genes: B21_02813

31. Glutathionylspermidine amidase, EC 3.5.1.-, 3.5.1.78
   H2O + Glutathionylspermidine -> Reduced glutathione + Spermidine  (cytosol)
   Genes: B21_02813

32. Spermidine acetyltransferase, EC 2.3.1.57
   Spermidine + Acetyl-CoA -> Coenzyme A + N1-Acetylspermidine + H+  (cytosol)
   Genes: B21_01543

33. Spermidine acetyltransferase (N8), EC 2.3.1.57, 2.6.1.29
   Spermidine + Acetyl-CoA -> N8-Acetylspermidine + Coenzyme A + H+  (cytosol)
   Genes: B21_01543

34. Arginine succinyltransferase, EC 2.3.1.109
   L-Arginine + Succinyl-CoA -> Coenzyme A + N2-Succinyl-L-arginine + H+  (cytosol)
   Genes: B21_01704

35. Succinylarginine dihydrolase, EC 3.5.3.23
   2 H2O + N2-Succinyl-L-arginine + 2 H+ -> N2-Succinyl-L-ornithine + CO2 + 2 Ammonium  (cytosol)
   Genes: B21_01702

36. Ornithine Decarboxylase, EC 4.1.1.17
   Ornithine + H+ -> Putrescine + CO2  (cytosol)
   Genes: B21_02758 or B21_00641

37. adenosylmethionine decarboxylase, EC 4.1.1.50
   S-Adenosyl-L-methionine + H+ -> S-Adenosylmethioninamine + CO2  (cytosol)
   Genes: B21_00118

38. aminopropylcadaverine synthase, EC 2.5.1, 2.5.1.16
   S-Adenosylmethioninamine + 1,5-Diaminopentane -> 5-Methylthioadenosine + N-3-aminopropyl-1,5-diaminopentane + H+  (cytosol)
   Genes: B21_00119

39. aminopeptidase (pro-gly)
   H2O + L-Prolinylglycine -> Glycine + L-Proline  (cytosol)
   Genes: B21_04090 or B21_00235 or B21_02379 or B21_00943

40. arginine decarboxylase, EC 4.1.1.19
   H+ + L-Arginine -> Agmatine + CO2  (periplasm)
   Genes: B21_02731

41. carbamoyl-phosphate synthase (glutamine-hydrolysing), EC 6.3.5.5
   H2O + Bicarbonate + 2 ATP + L-Glutamine -> Carbamoyl phosphate + Phosphate + L-Glutamate + 2 ADP + 2 H+  (cytosol)
   Genes: B21_00035 and B21_00036

Genes: B21_02482, B21_01290, B21_01412, B21_03793, B21_02627, B21_03791, B21_01705, B21_03162, B21_00118, B21_02730, B21_03792, B21_04090, B21_00235, B21_02379, B21_00943, B21_00119, B21_03949, B21_02731, B21_03794, B21_02989, B21_01704, B21_00035, B21_00036, B21_00243, B21_03716, B21_00242, B21_02813, B21_00157, B21_04084, B21_02758, B21_00641, B21_01024, B21_00337, B21_02892, B21_01702, B21_01701, B21_01703, B21_01543, B21_01493, B21_02481, B21_03886